Biotin metabolism in Homo sapiens
Subsystem of blankName (saracardoso/Metabolic_Models), a genome-scale metabolic model of Homo sapiens. It holds 14 reactions and 4 genes.

reaction | equation | compartment | EC | gene rule | PMID
MAR07662 | biocytin + H2O -> biotin + lysine | nucleus | 3.5.1.12 | BTD | -
MAR07663 | biocytin + H2O -> biotin + lysine | extracellular | 3.5.1.12 | BTD | -
MAR07661 | biocytin + H2O -> biotin + lysine | cytosol | 3.5.1.12 | BTD | -
MAR07668 | ATP + biotin + H+ -> biotinyl-5-AMP + PPi | cytosol | 6.3.4.9, 6.3.4.10, 6.3.4.11, 6.3.4.15 | HLCS | -
MAR07670 | apoC-lys + biotinyl-5-AMP -> AMP + apoC-lys_btn + H+ | cytosol | 6.3.4.9, 6.3.4.10, 6.3.4.11, 6.3.4.15 | HLCS | -
MAR07671 | apoC-lys_btn + H2O -> MAM00185c + biocytin | cytosol | 3.4.-.- | - | -
MAR07669 | MAM00185c + lysine -> apoC-lys + H+ + H2O | cytosol | - | - | -
MAR07672 | apoC-lys_btn + ATP + HCO3- -> ADP + carboxybiotin-carboxyl-carrier + H+ + Pi | cytosol | 6.3.4.14 | ACACB or ACACA | -
MAR07673 | acetyl-CoA + carboxybiotin-carboxyl-carrier -> apoC-lys_btn + malonyl-CoA | cytosol | 6.4.1.2 | ACACB or ACACA | -
MAR00073: Apocarboxylase Formation, Mitochondrial | lysine + MAM00185m -> H+ + H2O + apoC-lys | mitochondria | - | - | -
MAR00092: Holocarboxylase Synthestase (Biotin Protein Ligase), Mitochondrial | apoC-lys + biotinyl-5-AMP -> AMP + H+ + apoC-lys_btn | mitochondria | 3.5.1.12 | HLCS | -
MAR00074: Proteolysis of ApoC-Lys-Biotin, Mitochondrial | H2O + apoC-lys_btn -> MAM00185m + biocytin | mitochondria | - | - | -
MAR00091: Biotinidase (Biotin), Mitochondrial | H2O + biocytin -> lysine + biotin | mitochondria | 3.5.1.12 | BTD | 12459313, 15059618
MAR00086: Biotin-[Acetyl Coenzyme A-Carboxylase] Ligase, Mitochondrial | ATP + H+ + biotin -> PPi + biotinyl-5-AMP | mitochondria | 6.3.4.15 | HLCS | 12459313, 7842009